One subsystem of EMBL GEMs Bacillus clausii KSM K16, a genome-scale metabolic model of Bacillus clausii KSM K16: 92 reactions and 63 genes.
The model file names no subsystems; reactions are grouped by the subsystem or pathway that their identifiers have in BiGG, VMH, KEGG or MetaCyc, so a group may be only a fragment of its pathway.

- 2-Acyl-sn-glycero-3-phosphoethanolamine (n-C12:0) [periplasm] → 2-Acyl-sn-glycero-3-phosphoethanolamine (n-C12:0) [cytosol]. 2-Acyl-sn-glycero-3-phosphoethanolamine (n-C12:0) transporter via facilitated diffusion (periplasm), no gene assigned.
- 2-Acyl-sn-glycero-3-phosphoethanolamine (n-C14:0) [periplasm] → 2-Acyl-sn-glycero-3-phosphoethanolamine (n-C14:0) [cytosol]. 2-Acyl-sn-glycero-3-phosphoethanolamine (n-C14:0) transporter via facilitated diffusion (periplasm), no gene assigned.
- 2-Acyl-sn-glycero-3-phosphoethanolamine (n-C16:0) [periplasm] → 2-Acyl-sn-glycero-3-phosphoethanolamine (n-C16:0) [cytosol]. 2-Acyl-sn-glycero-3-phosphoethanolamine (n-C16:0) transporter via facilitated diffusion (periplasm), no gene assigned.
- 2-Acyl-sn-glycero-3-phosphoethanolamine (n-C18:0) [periplasm] → 2-Acyl-sn-glycero-3-phosphoethanolamine (n-C18:0) [cytosol]. 2-Acyl-sn-glycero-3-phosphoethanolamine (n-C18:0) transporter via facilitated diffusion (periplasm), no gene assigned.
- 2-Acyl-sn-glycero-3-phosphoethanolamine (n-C18:1) [periplasm] → 2-Acyl-sn-glycero-3-phosphoethanolamine (n-C18:1) [cytosol]. 2-Acyl-sn-glycero-3-phosphoethanolamine (n-C18:1) transporter via facilitated diffusion (periplasm), no gene assigned.
- H+ [periplasm] + 2-Dehydro-D-gluconate [periplasm] → H+ [cytosol] + 2-Dehydro-D-gluconate [cytosol]. 2DHGLCNkt tpp, no gene assigned.
- H+ [periplasm] + 3-Oxoadipate [periplasm] ⇌ H+ [cytosol] + 3-Oxoadipate [cytosol]. 3OXOADPt LPAREN pp RPAREN, no gene assigned.
- H+ [periplasm] + 4-Hydroxybenzaldehyde [periplasm] → H+ [cytosol] + 4-Hydroxybenzaldehyde [cytosol]. 4-hydroxybenzoaldehyde transport in via proton symport  (periplasm), no gene assigned.
- H+ [periplasm] + 4-Hydroxyphenylacetate [periplasm] → H+ [cytosol] + 4-Hydroxyphenylacetate [cytosol]. 4 hydroxyphenylacetate transport in via proton symport periplasm, encoded by WP_011245209.1 or WP_011246332.1.
- Acetoacetate [periplasm] + H+ [periplasm] ⇌ Acetoacetate [cytosol] + H+ [cytosol]. Acetoacetate transport via proton symport  (periplasm), encoded by WP_011248860.1.
- Phosphoenolpyruvate [cytosol] + N-Acetyl-D-glucosamine [periplasm] → N-Acetyl-D-glucosamine 6-phosphate [cytosol] + Pyruvate [cytosol]. N-Acetyl-D-glucosamine transport via PEP:Pyr PTS  (periplasm), encoded by WP_011247875.1 and WP_011248176.1.
- ATP [cytosol] + H2O [cytosol] + D-Alanyl-D-alanine [periplasm] → ADP [cytosol] + D-Alanyl-D-alanine [cytosol] + H+ [cytosol] + Phosphate [cytosol]. D-alanyl-D-alanine (DalaDala) transport via ABC system (periplasm), encoded by (WP_011245424.1 and WP_011246091.1 and WP_011246092.1 and WP_035205259.1 and WP_081427705.1) or (WP_011246091.1 and WP_011246092.1 and WP_011248496.1 and WP_035205259.1 and WP_081427705.1).
- ATP [cytosol] + H2O [cytosol] + L-Arginine [periplasm] → ADP [cytosol] + L-Arginine [cytosol] + H+ [cytosol] + Phosphate [cytosol]. L-arginine transport via ABC system (periplasm) (EC 3.6.3.21), encoded by WP_011244892.1 and WP_011245767.1.
- L-Aspartate [periplasm] + H+ [periplasm] → L-Aspartate [cytosol] + H+ [cytosol]. L-aspartate transport in via proton symport (periplasm), encoded by WP_011248742.1.
- ATP [cytosol] + H2O [cytosol] + Butanesulfonate [periplasm] → ADP [cytosol] + Butanesulfonate [cytosol] + H+ [cytosol] + Phosphate [cytosol]. Butanesulfonate transport via ABC system (periplasm), encoded by (WP_011245457.1 and WP_011248555.1 and WP_011248584.1) or (WP_011248086.1 and WP_011248087.1 and WP_011248088.1).
- Butyrate (n-C4:0) [periplasm] + H+ [periplasm] ⇌ Butyrate (n-C4:0) [cytosol] + H+ [cytosol]. Butyrate transport via proton symport, reversible (periplasm), encoded by WP_011248860.1.
- H+ [periplasm] + Benzaldehyde [periplasm] → H+ [cytosol] + Benzaldehyde [cytosol]. Benzaldehyde transport in via proton symport (periplasm), no gene assigned.
- ATP [cytosol] + H2O [cytosol] + Calcium [periplasm] → ADP [cytosol] + Calcium [cytosol] + H+ [cytosol] + Phosphate [cytosol]. Calcium transport via ABC system (periplasm) (EC 3.6.3.8), encoded by WP_011248207.1.
- Phosphoenolpyruvate [cytosol] + Cellobiose [extracellular space] → Pyruvate [cytosol] + 6pgg c [cytosol]. Cellobiose transport via PEPPyr PTS, encoded by (WP_011247501.1 and SR921_RS14215 [WP_011247502_1] and WP_081427701.1) or (WP_011245340.1 and WP_011245342.1 and WP_011247501.1 and SR921_RS14215 [WP_011247502_1] and WP_081427701.1).
- ATP [cytosol] + H2O [cytosol] + Cys-Gly [periplasm] → ADP [cytosol] + Cys-Gly [cytosol] + H+ [cytosol] + Phosphate [cytosol]. L-Cysteinylglycine (Cys-Gly) transport via ABC system (periplasm), encoded by (WP_011245424.1 and WP_011246091.1 and WP_011246092.1 and WP_035205259.1 and WP_081427705.1) or (WP_011246091.1 and WP_011246092.1 and WP_011248496.1 and WP_035205259.1 and WP_081427705.1).
- Citrate [periplasm] + H+ [periplasm] → Citrate [cytosol] + H+ [cytosol]. CITt kt, encoded by WP_011245520.1.
- CO2 [periplasm] ⇌ CO2 [cytosol]. CO2 transporter via diffusion (periplasm), spontaneous (no gene).
- L-Carnitine [periplasm] + H+ [periplasm] ⇌ L-Carnitine [cytosol] + H+ [cytosol]. L-carnitine outward transport (H+ antiport), no gene assigned.
- ATP [cytosol] + H2O [cytosol] + Chromate [periplasm] → ADP [cytosol] + H+ [cytosol] + Phosphate [cytosol] + Chromate [cytosol]. Chromate transport via ABC system (periplasm), encoded by WP_011246077.1 and WP_011246078.1 and WP_011246080.1 and WP_050748953.1.
- Cytosine [periplasm] + H+ [periplasm] → Cytosine [cytosol] + H+ [cytosol]. Cytosine transport in via proton symport (periplasm), encoded by WP_011248867.1.
- L-Cysteine [cytosol] → L-Cysteine [periplasm]. L-cysteine export via facilitated transport, encoded by WP_011245139.1.
- D-Alanine [periplasm] + H+ [periplasm] → D-Alanine [cytosol] + H+ [cytosol]. D-alanine transport in via proton symport (periplasm), encoded by WP_011246036.1.
- H+ [periplasm] + D Arabinose [cytosol] → H+ [cytosol] + D Arabinose [periplasm]. D-arabinose transport via proton antiport (periplasm), encoded by WP_011245490.1 or WP_011247606.1.
- ATP [cytosol] + H2O [cytosol] + Ethanesulfonate [periplasm] → ADP [cytosol] + Ethanesulfonate [cytosol] + H+ [cytosol] + Phosphate [cytosol]. Ethanesulfonate transport via ABC system (periplasm), encoded by (WP_011245455.1 and WP_011245457.1 and WP_011248555.1) or (WP_011245457.1 and WP_011248555.1 and WP_011248584.1) or (WP_011248086.1 and WP_011248087.1 and WP_011248088.1).
- Ethanol [periplasm] ⇌ Ethanol [cytosol]. Ethanol reversible transport via diffusion (periplasm), spontaneous (no gene).
- ATP [cytosol] + CoA [cytosol] + H+ [periplasm] + 3-Methylbutanoic acid [periplasm] → AMP [cytosol] + H+ [cytosol] + Diphosphate [cytosol] + Isovaleryl-CoA [cytosol]. Fatty-acid--CoA ligase (isovalerate transport via vectoral Co-A coupling), no gene assigned.
- GTP [cytosol] + H2O [cytosol] + Fe2+ [periplasm] → Fe2+ [cytosol] + GDP [cytosol] + H+ [cytosol] + Phosphate [cytosol]. Iron (II) transport via ABC system (GTP) (periplasm), encoded by WP_011246525.1.
- GTP [cytosol] + H2O [cytosol] + Fe3+ [periplasm] → Fe3+ [cytosol] + GDP [cytosol] + H+ [cytosol] + Phosphate [cytosol]. Iron (III) transport via ABC system (GTP) (periplasm), encoded by WP_011246525.1.
- Enterochelin [cytosol] + H+ [periplasm] → H+ [cytosol] + Enterochelin [periplasm]. Enterochelin transport (secretion), encoded by WP_011245405.1.
- ATP [cytosol] + H2O [cytosol] + Glycerophosphoglycerol [periplasm] → ADP [cytosol] + Glycerophosphoglycerol [cytosol] + H+ [cytosol] + Phosphate [cytosol]. Sn-glycerol-3-phosphoglycerol transport via ABC system (periplasm), no gene assigned.
- L-Galactonate [periplasm] + H+ [periplasm] → L-Galactonate [cytosol] + H+ [cytosol]. L-galactonate transport via proton symport (periplasm), encoded by WP_011245209.1.
- D-Gluconate [periplasm] + H+ [periplasm] ⇌ D-Gluconate [cytosol] + H+ [cytosol]. D-gluconate transport via proton symport, reversible (periplasm), encoded by WP_011245516.1.
- D-Glucuronate [periplasm] + H+ [periplasm] ⇌ D-Glucuronate [cytosol] + H+ [cytosol]. D-glucuronate transport via proton symport, reversible (periplasm), encoded by WP_011245169.1.
- L-Glutamate [periplasm] + H+ [periplasm] ⇌ L-Glutamate [cytosol] + H+ [cytosol]. L-glutamate transport via proton symport, reversible (periplasm), encoded by WP_011248742.1.
- Glycerol [cytosol] ⇌ Glycerol [periplasm]. Glycerol transport via channel (periplasm), spontaneous (no gene).
- H2O [periplasm] ⇌ H2O [cytosol]. H2O transport via diffusion (periplasm), spontaneous (no gene).
- H+ [periplasm] + Hexanoate (n-C6:0) [periplasm] ⇌ H+ [cytosol] + Hexanoate (n-C6:0) [cytosol]. Hexanoate transport via proton symport, reversible (periplasm), encoded by WP_011248860.1.
- ATP [cytosol] + H2O [cytosol] + L-Histidine [periplasm] → ADP [cytosol] + H+ [cytosol] + L-Histidine [cytosol] + Phosphate [cytosol]. L-histidine transport via ABC system (periplasm) (EC 3.6.3.21), encoded by WP_011244892.1 and WP_011245767.1.
- H+ [periplasm] + L-Histidine [periplasm] ⇌ H+ [cytosol] + L-Histidine [cytosol]. L-histidine reversible transport via proton symport (periplasm), encoded by WP_011246036.1.
- H+ [periplasm] + Isocitrate [periplasm] ⇌ H+ [cytosol] + Isocitrate [cytosol]. ICITt kt, encoded by WP_011245520.1.
- Myo-Inositol [periplasm] + Sodium [periplasm] → Myo-Inositol [cytosol] + Sodium [cytosol]. Na+/myo-inositol symporter (periplasm), encoded by WP_095237076.1.
- ATP [cytosol] + H2O [cytosol] + Isethionic acid [periplasm] → ADP [cytosol] + H+ [cytosol] + Isethionic acid [cytosol] + Phosphate [cytosol]. Isethionate transport via ABC system (periplasm), encoded by (WP_011245455.1 and WP_011245457.1 and WP_011248555.1) or (WP_011245457.1 and WP_011248555.1 and WP_011248584.1) or (WP_011248086.1 and WP_011248087.1 and WP_011248088.1).
- Lactose [cytosol] + H+ [periplasm] → H+ [cytosol] + Lactose [periplasm]. Lactose transport via proton aniport (periplasm), encoded by WP_011245490.1 or WP_041823727.1.
- ATP [cytosol] + H2O [cytosol] + L-Lysine [periplasm] → ADP [cytosol] + H+ [cytosol] + L-Lysine [cytosol] + Phosphate [cytosol]. L-lysine transport via ABC system (periplasm) (EC 3.6.3.21), encoded by WP_011244892.1 and WP_011245767.1.
- ATP [cytosol] + H2O [cytosol] + Maltohexaose [periplasm] → ADP [cytosol] + H+ [cytosol] + Maltohexaose [cytosol] + Phosphate [cytosol]. Maltohexaose transport via ABC system (periplasm), no gene assigned.
- Methanol [periplasm] ⇌ Methanol [cytosol]. Methanol reversible transport via diffusion (periplasm), spontaneous (no gene).
- ATP [cytosol] + H2O [cytosol] + Methanesulfonate [periplasm] → ADP [cytosol] + H+ [cytosol] + Methanesulfonate [cytosol] + Phosphate [cytosol]. Methanesulfonate transport via ABC system (periplasm), encoded by (WP_011245455.1 and WP_011245457.1 and WP_011248555.1) or (WP_011245457.1 and WP_011248555.1 and WP_011248584.1) or (WP_011248086.1 and WP_011248087.1 and WP_011248088.1).
- ATP [cytosol] + H2O [cytosol] + 1,2-didodecanoyl-sn-glycerol 3-phosphate [cytosol] → ADP [cytosol] + H+ [cytosol] + Phosphate [cytosol] + 1,2-didodecanoyl-sn-glycerol 3-phosphate [periplasm]. Phosphatidate transport via ABC system (n-C12:0, periplasm), encoded by WP_011246167.1.
- ATP [cytosol] + H2O [cytosol] + 1,2-ditetradecanoyl-sn-glycerol 3-phosphate [cytosol] → ADP [cytosol] + H+ [cytosol] + Phosphate [cytosol] + 1,2-ditetradecanoyl-sn-glycerol 3-phosphate [periplasm]. Phosphatidate transport via ABC system (n-C14:0, periplasm), encoded by WP_011246167.1.
- ATP [cytosol] + H2O [cytosol] + 1,2-ditetradec-7-enoyl-sn-glycerol 3-phosphate [cytosol] → ADP [cytosol] + H+ [cytosol] + Phosphate [cytosol] + 1,2-ditetradec-7-enoyl-sn-glycerol 3-phosphate [periplasm]. Phosphatidate transport via ABC system (n-C14:1, periplasm), encoded by WP_011246167.1.
- ATP [cytosol] + H2O [cytosol] + 1,2-dihexadecanoyl-sn-glycerol 3-phosphate [cytosol] → ADP [cytosol] + H+ [cytosol] + Phosphate [cytosol] + 1,2-dihexadecanoyl-sn-glycerol 3-phosphate [periplasm]. Phosphatidate transport via ABC system (n-C16:0, periplasm), encoded by WP_011246167.1.
- ATP [cytosol] + H2O [cytosol] + 1,2-dihexadec-9-enoyl-sn-glycerol 3-phosphate [cytosol] → ADP [cytosol] + H+ [cytosol] + Phosphate [cytosol] + 1,2-dihexadec-9-enoyl-sn-glycerol 3-phosphate [periplasm]. Phosphatidate transport via ABC system (n-C16:1, periplasm), encoded by WP_011246167.1.
- ATP [cytosol] + H2O [cytosol] + 1,2-dioctadecanoyl-sn-glycerol 3-phosphate [cytosol] → ADP [cytosol] + H+ [cytosol] + Phosphate [cytosol] + 1,2-dioctadecanoyl-sn-glycerol 3-phosphate [periplasm]. Phosphatidate transport via ABC system (n-C18:0, periplasm), encoded by WP_011246167.1.
- ATP [cytosol] + H2O [cytosol] + 1,2-dioctadec-11-enoyl-sn-glycerol 3-phosphate [cytosol] → ADP [cytosol] + H+ [cytosol] + Phosphate [cytosol] + 1,2-dioctadec-11-enoyl-sn-glycerol 3-phosphate [periplasm]. Phosphatidate transport via ABC system (n-C18:1, periplasm), encoded by WP_011246167.1.
- ATP [cytosol] + H2O [cytosol] + Phosphatidylethanolamine (didodecanoyl, n-C12:0) [cytosol] → ADP [cytosol] + H+ [cytosol] + Phosphate [cytosol] + Phosphatidylethanolamine (didodecanoyl, n-C12:0) [periplasm]. Phosphatidylethanolamine transport via ABC system (n-C12:0, periplasm), encoded by WP_011246167.1 or WP_011246345.1.
- ATP [cytosol] + H2O [cytosol] + Phosphatidylethanolamine (ditetradecanoyl, n-C14:0) [cytosol] → ADP [cytosol] + H+ [cytosol] + Phosphate [cytosol] + Phosphatidylethanolamine (ditetradecanoyl, n-C14:0) [periplasm]. Phosphatidylethanolamine transport via ABC system (n-C14:0, periplasm), encoded by WP_011246167.1.
- ATP [cytosol] + H2O [cytosol] + Phosphatidylethanolamine (dihexadecanoyl, n-C16:0) [cytosol] → ADP [cytosol] + H+ [cytosol] + Phosphate [cytosol] + Phosphatidylethanolamine (dihexadecanoyl, n-C16:0) [periplasm]. Phosphatidylethanolamine transport via ABC system (n-C16:0, periplasm), encoded by WP_011246167.1 or WP_011246345.1.
- ATP [cytosol] + H2O [cytosol] + Phosphatidylethanolamine (dioctadecanoyl, n-C18:0) [cytosol] → ADP [cytosol] + H+ [cytosol] + Phosphate [cytosol] + Phosphatidylethanolamine (dioctadecanoyl, n-C18:0) [periplasm]. Phosphatidylethanolamine transport via ABC system (n-C18:0, periplasm), encoded by WP_011246167.1 or WP_011246345.1.
- ATP [cytosol] + H2O [cytosol] + Phosphatidylethanolamine (dioctadec-11-enoyl, n-C18:1) [cytosol] → ADP [cytosol] + H+ [cytosol] + Phosphate [cytosol] + Phosphatidylethanolamine (dioctadec-11-enoyl, n-C18:1) [periplasm]. Phosphatidylethanolamine transport via ABC system (n-C18:1, periplasm), encoded by WP_011246167.1 or WP_011246345.1.
- ATP [cytosol] + H2O [cytosol] + Phosphatidylglycerol (dihexadecanoyl, n-C16:0) [cytosol] → ADP [cytosol] + H+ [cytosol] + Phosphate [cytosol] + Phosphatidylglycerol (dihexadecanoyl, n-C16:0) [periplasm]. Phosphatidylglycerol transport via ABC system (n-C16:0, periplasm), encoded by WP_011246167.1.
- ATP [cytosol] + H2O [cytosol] + Phosphatidylglycerol (dioctadecanoyl, n-C18:0) [cytosol] → ADP [cytosol] + H+ [cytosol] + Phosphate [cytosol] + Phosphatidylglycerol (dioctadecanoyl, n-C18:0) [periplasm]. Phosphatidylglycerol transport via ABC system (n-C18:0, periplasm), encoded by WP_011246167.1.
- Sodium [periplasm] + Propionate (n-C3:0) [periplasm] → Sodium [cytosol] + Propionate (n-C3:0) [cytosol]. Na+/Propionate symporter (periplasm), encoded by WP_011246329.1 or WP_011248369.1.
- ATP [cytosol] + H2O [cytosol] + L-Prolinylglycine [periplasm] → ADP [cytosol] + H+ [cytosol] + Phosphate [cytosol] + L-Prolinylglycine [cytosol]. L-Prolinylglycine (Pro-Gly) transport via ABC system (periplasm), encoded by (WP_011245424.1 and WP_011246091.1 and WP_011246092.1 and WP_035205259.1 and WP_081427705.1) or (WP_011246091.1 and WP_011246092.1 and WP_011248496.1 and WP_035205259.1 and WP_081427705.1).
- H+ [periplasm] + L-Proline [periplasm] ⇌ H+ [cytosol] + L-Proline [cytosol]. L-proline reversible transport via proton symport (periplasm), encoded by WP_011246036.1.
- Sodium [periplasm] + L-Proline [periplasm] → Sodium [cytosol] + L-Proline [cytosol]. Na+/Proline-L symporter (periplasm), encoded by WP_011246329.1 or WP_011248369.1.
- ATP [cytosol] + H2O [cytosol] + Putrescine [periplasm] → ADP [cytosol] + H+ [cytosol] + Phosphate [cytosol] + Putrescine [cytosol]. Putrescine transport via ABC system (periplasm) (EC 3.6.3.31), encoded by WP_011248050.1.
- H+ [periplasm] + Putrescine [periplasm] → H+ [cytosol] + Putrescine [cytosol]. Putrescine transport in via proton symport, encoded by WP_035204995.1.
- ATP [cytosol] + H2O [cytosol] + D-Ribose [periplasm] → ADP [cytosol] + H+ [cytosol] + Phosphate [cytosol] + D-Ribose [cytosol]. D-ribose transport via ABC system (periplasm) (EC 3.6.3.17), encoded by WP_011245943.1.
- H+ [periplasm] + L-Serine [periplasm] ⇌ H+ [cytosol] + L-Serine [cytosol]. L-serine reversible transport via proton symport (periplasm), no gene assigned.
- Sodium [periplasm] + L-Serine [periplasm] → Sodium [cytosol] + L-Serine [cytosol]. L-serine via sodium symport (periplasm), encoded by WP_011248289.1.
- ATP [cytosol] + H2O [cytosol] + Sulfite [periplasm] → ADP [cytosol] + H+ [cytosol] + Phosphate [cytosol] + Sulfite [cytosol]. Sulfite transport via ABC system (periplasm), encoded by WP_011246077.1 and WP_011246078.1 and WP_011246080.1 and WP_050748953.1.
- Phosphoenolpyruvate [cytosol] + Sucrose [periplasm] → Pyruvate [cytosol] + Sucrose 6-phosphate [cytosol]. Sucrose transport via PEP:Pyr  (periplasm), encoded by WP_041824186.1.
- ATP [cytosol] + H2O [cytosol] + Sulfoacetate [periplasm] → ADP [cytosol] + H+ [cytosol] + Phosphate [cytosol] + Sulfoacetate [cytosol]. Sulfoacetate transport via ABC system (periplasm), encoded by (WP_011245457.1 and WP_011248555.1 and WP_011248584.1) or (WP_011248086.1 and WP_011248087.1 and WP_011248088.1).
- ATP [cytosol] + H2O [cytosol] + Taurine [periplasm] → ADP [cytosol] + H+ [cytosol] + Phosphate [cytosol] + Taurine [cytosol]. Taurine transport via ABC system (periplasm) (EC 3.6.3.36), encoded by (WP_011245455.1 and WP_011245457.1 and WP_011248555.1) or (WP_011248086.1 and WP_011248087.1 and WP_011248088.1).
- H+ [periplasm] + L-Threonine [periplasm] ⇌ H+ [cytosol] + L-Threonine [cytosol]. L-threonine reversible transport via proton symport (periplasm), no gene assigned.
- Sodium [periplasm] + L-Threonine [periplasm] → Sodium [cytosol] + L-Threonine [cytosol]. L-threonine  via sodium symport (periplasm), encoded by WP_011248289.1.
- H+ [periplasm] + L-Tyrosine [periplasm] ⇌ H+ [cytosol] + L-Tyrosine [cytosol]. L-tyrosine reversible transport via proton symport (periplasm), encoded by WP_011246036.1.
- H+ [periplasm] + 4-Hydroxybenzoate [periplasm] ⇌ 4-Hydroxybenzoate [cytosol] + H+ [cytosol]. UHBZ1t LPAREN pp RPAREN, no gene assigned.
- H+ [periplasm] + L-Xylulose [periplasm] → H+ [cytosol] + L-Xylulose [cytosol]. L-xylulose transport in via proton symport (periplasm), encoded by (WP_011245464.1 and WP_011248911.1 and WP_011248913.1) or (WP_011245978.1 and WP_011248911.1 and WP_011248913.1).
- L-Arabinose [periplasm] + H+ [periplasm] ⇌ L-Arabinose [cytosol] + H+ [cytosol]. L-arabinose transport via proton symport (periplasm), no gene assigned.
- L-Arabinose [cytosol] + H+ [periplasm] → H+ [cytosol] + L-Arabinose [periplasm]. L-arabinose transport via proton antiport (periplasm), encoded by WP_011245490.1 or WP_041823727.1.
- D-Carnitine [periplasm] + H+ [periplasm] ⇌ D-Carnitine [cytosol] + H+ [cytosol]. D-carnitine outward transport (H+ antiport), no gene assigned.
- D-Carnitine [cytosol] + L-Carnitine [periplasm] → L-Carnitine [cytosol] + D-Carnitine [periplasm]. L-carnitine/D-carnitine antiporter (periplasm), encoded by WP_011248437.1.
- ATP [cytosol] + Reduced glutathione [cytosol] + H2O [cytosol] → ADP [cytosol] + H+ [cytosol] + Phosphate [cytosol] + Reduced glutathione [periplasm]. Glutathione export via ABC system (cytoplasm to periplasm), encoded by WP_011247003.1.
- ATP [cytosol] + H2O [cytosol] + Reduced glutathione [periplasm] → ADP [cytosol] + Reduced glutathione [cytosol] + H+ [cytosol] + Phosphate [cytosol]. Reduced glutathione via ABC system (periplasm), encoded by (WP_011244896.1 and WP_011244897.1 and WP_011245094.1 and WP_011245422.1) or (WP_011244896.1 and WP_011244897.1 and WP_011245422.1 and WP_011247935.1).
- H+ [periplasm] + Melibiose [periplasm] → H+ [cytosol] + Melibiose [cytosol]. Melibiose transport in via symport (periplasm), no gene assigned.
- Melibiose [cytosol] + H+ [periplasm] → H+ [cytosol] + Melibiose [periplasm]. Melibiose transport in via antiport (periplasm), encoded by WP_011245490.1 or WP_041823727.1.

Genes: WP_011245209.1, WP_011246332.1, WP_011248860.1, WP_011247875.1, WP_011248176.1, WP_011245424.1, WP_011246091.1, WP_011246092.1, WP_035205259.1, WP_081427705.1, WP_011248496.1, WP_011245490.1, WP_041823727.1, WP_011244892.1, WP_011245767.1, WP_011248742.1, WP_011245457.1, WP_011248555.1, WP_011248584.1, WP_011248086.1, WP_011248087.1, WP_011248088.1, WP_011248207.1, WP_011247501.1, SR921_RS14215, WP_081427701.1, WP_011245340.1, WP_011245342.1, WP_011245520.1, WP_011248437.1, WP_011246077.1, WP_011246078.1, WP_011246080.1, WP_050748953.1, WP_011248867.1, WP_011245139.1, WP_011246036.1, WP_011247606.1, WP_011245455.1, WP_011246525.1, WP_011245405.1, WP_011245516.1, WP_011245169.1, WP_011247003.1, WP_011244896.1, WP_011244897.1, WP_011245094.1, WP_011245422.1, WP_011247935.1, WP_095237076.1, WP_011246167.1, WP_011246345.1, WP_011246329.1, WP_011248369.1, WP_011248050.1, WP_035204995.1, WP_011245943.1, WP_011248289.1, WP_041824186.1, WP_011245464.1, WP_011248911.1, WP_011248913.1, WP_011245978.1

Subsystem: Transport, Inner Membrane